One subsystem of SGB_021 (petemeng/metagenomics-best-practices), a genome-scale metabolic model of an organism or community that the file does not name: 57 reactions and 5 genes.

1. 2,5-dioxopentanoate:NADP+ 5-oxidoreductase, EC 1.2.1.3
   H2O + NADP + 2,5-Dioxopentanoate <-> 2 H+ + NADPH + 2-Oxoglutarate  (cytosol)
   Genes: SGB_021__k141_1197_15 or SGB_021__k141_40548_2 or SGB_021__k141_45155_50 or SGB_021__k141_52083_7

2. Acetaldehyde:NAD+ oxidoreductase, EC 1.2.1.3
   H2O + NAD + Acetaldehyde -> 2 H+ + NADH + Acetate  (cytosol)
   Genes: SGB_021__k141_1197_15 or SGB_021__k141_40548_2 or SGB_021__k141_45155_50

3. 3-aminopropanal:NAD+ oxidoreductase, EC 1.2.1.3
   2 H+ + NADH + beta-Alanine <-> H2O + NAD + 3-Aminopropanal  (cytosol)
   Genes: SGB_021__k141_1197_15 or SGB_021__k141_40548_2 or SGB_021__k141_45155_50

4. Butanoate:CoA ligase (AMP-forming), EC 6.2.1.2, 6.2.1.3
   ATP + CoA + Butyrate -> PPi + H+ + AMP + Butyryl-CoA  (cytosol)

5. Palmitate:CoA ligase (AMP-forming), EC 6.2.1.2, 6.2.1.3
   ATP + CoA + Palmitate -> PPi + H+ + AMP + Palmitoyl-CoA  (cytosol)

6. D-Glyceraldehyde:NAD+ oxidoreductase, EC 1.2.1.3
   H2O + NAD + D-Glyceraldehyde -> 2 H+ + NADH + Glycerate  (cytosol)
   Genes: SGB_021__k141_1197_15 or SGB_021__k141_40548_2 or SGB_021__k141_45155_50

7. 4-Aminobutyraldehyde:NAD+ oxidoreductase, EC 1.2.1.3
   H2O + NADP + 4-Aminobutanal -> 2 H+ + NADPH + GABA  (cytosol)
   Genes: SGB_021__k141_1197_15 or SGB_021__k141_40548_2 or SGB_021__k141_45155_50

8. 4-aminobutanal:NAD+ 1-oxidoreductase, EC 1.2.1.3
   H2O + NAD + 4-Aminobutanal -> 2 H+ + NADH + GABA  (cytosol)
   Genes: SGB_021__k141_1197_15 or SGB_021__k141_40548_2 or SGB_021__k141_45155_50

9. Indole-3-acetaldehyde:NAD+ oxidoreductase, EC 1.2.1.3
   H2O + NAD + Indoleacetaldehyde <-> 2 H+ + NADH + Indoleacetate  (cytosol)
   Genes: SGB_021__k141_1197_15 or SGB_021__k141_40548_2 or SGB_021__k141_45155_50

10. 2-Propyn-1-al:NAD+ oxidoreductase, EC 1.2.1.3
   H2O + NAD + 2-Propyn-1-al <-> 2 H+ + NADH + Propynoate  (cytosol)
   Genes: SGB_021__k141_1197_15 or SGB_021__k141_40548_2 or SGB_021__k141_45155_50

11. D-Glucuronolactone:NAD+ oxidoreductase, EC 1.2.1.3
   2 H2O + NAD + Glucurone -> 3 H+ + NADH + D-Glucarate  (cytosol)
   Genes: SGB_021__k141_1197_15 or SGB_021__k141_40548_2 or SGB_021__k141_45155_50

12. 4-Trimethylammoniobutanal:NAD+ 1-oxidoreductase, EC 1.2.1.3
   H2O + NAD + 4-Trimethylammoniobutanal <-> 2 H+ + NADH + gamma-butyrobetaine  (cytosol)
   Genes: SGB_021__k141_1197_15 or SGB_021__k141_40548_2 or SGB_021__k141_45155_50

13. 3,4-Dihydroxyphenylacetaldehyde:NAD+ oxidoreductase, EC 1.2.1.3
   H2O + NAD + Protocatechuatealdehyde <-> 2 H+ + NADH + Homoprotocatechuate  (cytosol)
   Genes: SGB_021__k141_1197_15 or SGB_021__k141_40548_2 or SGB_021__k141_45155_50

14. (S)-Methylmalonate semialdehyde:NAD+ oxidoreductase, EC 1.2.1.3
   H2O + NAD + 3-Oxo-2-methylpropanoate <-> 2 H+ + NADH + Methylmalonate  (cytosol)
   Genes: SGB_021__k141_1197_15 or SGB_021__k141_40548_2 or SGB_021__k141_45155_50

15. Imidazole acetaldehyde:NAD+ oxidoreductase, EC 1.2.1.3
   H2O + NAD + Imidazole acetaldehyde <-> 2 H+ + NADH + 4-Imidazoleacetate  (cytosol)
   Genes: SGB_021__k141_1197_15 or SGB_021__k141_40548_2 or SGB_021__k141_45155_50

16. 3alpha,7alpha-Dihydroxy-5beta-cholestan-26-al:NAD+ oxidoreductase, EC 1.2.1.3
   H2O + NAD + 3alpha,7alpha-Dihydroxy-5beta-cholestan-26-al <-> 2 H+ + NADH + 3alpha,7alpha-Dihydroxy-5beta-cholestanate  (cytosol)
   Genes: SGB_021__k141_1197_15 or SGB_021__k141_40548_2 or SGB_021__k141_45155_50

17. 3,4-Dihydroxymandelaldehyde:NAD+ oxidoreductase, EC 1.2.1.3
   H2O + NAD + 3,4-Dihydroxymandelaldehyde <-> 2 H+ + NADH + Dihydroxymandelic acid  (cytosol)
   Genes: SGB_021__k141_1197_15 or SGB_021__k141_40548_2 or SGB_021__k141_45155_50

18. 3-Methoxy-4-hydroxyphenylglycolaldehyde:NAD+ oxidoreductase, EC 1.2.1.3
   H2O + NAD + 3-Methoxy-4-hydroxyphenylglycolaldehyde <-> 2 H+ + NADH + Vanillylmandelic acid  (cytosol)
   Genes: SGB_021__k141_1197_15 or SGB_021__k141_40548_2 or SGB_021__k141_45155_50

19. 5-Hydroxyindoleacetaldehyde:NAD+ oxidoreductase, EC 1.2.1.3
   H2O + NAD + 5-Hydroxyindoleacetaldehyde <-> 2 H+ + NADH + 5-Hydroxyindoleacetate  (cytosol)
   Genes: SGB_021__k141_1197_15 or SGB_021__k141_40548_2 or SGB_021__k141_45155_50

20. N4-Acetylaminobutanal:NAD+ oxidoreductase, EC 1.2.1.3
   H2O + NAD + N4-Acetylaminobutanal <-> 2 H+ + NADH + 4-Acetamidobutanoate  (cytosol)
   Genes: SGB_021__k141_1197_15 or SGB_021__k141_40548_2 or SGB_021__k141_45155_50

21. Chloroacetaldehyde:NAD+ oxidoreductase, EC 1.2.1.3
   H2O + NAD + 2-Chloroethanal <-> 2 H+ + NADH + Chloroacetic acid  (cytosol)
   Genes: SGB_021__k141_1197_15 or SGB_021__k141_37564_3 or SGB_021__k141_40548_2 or SGB_021__k141_45155_50 or SGB_021__k141_52083_7

22. Aldehyde:NAD+ oxidoreductase, EC 1.2.1.3
   H2O + NAD + Perillaldehyde <-> 2 H+ + NADH + Perillic acid  (cytosol)
   Genes: SGB_021__k141_1197_15 or SGB_021__k141_40548_2 or SGB_021__k141_45155_50

23. FACOAL140(ISO), EC 6.2.1.2, 6.2.1.3
   ATP + CoA + fa1 -> PPi + AMP + fa1coa  (cytosol)

24. FACOAL150(anteiso), EC 6.2.1.2, 6.2.1.3
   ATP + CoA + fa4 -> PPi + AMP + fa4coa  (cytosol)

25. FACOAL150(ISO), EC 6.2.1.2, 6.2.1.3
   ATP + CoA + fa3 -> PPi + AMP + fa3coa  (cytosol)

26. FACOAL160(ISO), EC 6.2.1.2, 6.2.1.3
   ATP + CoA + fa6 -> PPi + AMP + fa6coa  (cytosol)

27. FACOAL170(anteiso), EC 6.2.1.2, 6.2.1.3
   ATP + CoA + fa12 -> PPi + AMP + fa12coa  (cytosol)

28. FACOAL170(ISO), EC 6.2.1.2, 6.2.1.3
   ATP + CoA + fa11 -> PPi + AMP + fa11coa  (cytosol)

29. acyl-coenzyme A ligase, EC 6.2.1.2, 6.2.1.3
   ATP + CoA + Myristic acid -> PPi + H+ + AMP + Myristoyl-CoA  (cytosol)

30. fatty-acid-CoA ligase (decanoate transport via vectoral Co-A coupling), EC 6.2.1.2, 6.2.1.3
   ATP [cytosol] + CoA [cytosol] + H+ [extracellular space] + Decanoate [extracellular space] -> PPi [cytosol] + 2 H+ [cytosol] + AMP [cytosol] + Decanoyl-CoA [cytosol]

31. fatty-acid-CoA ligase (dodecanoate transport via vectoral Co-A coupling), EC 6.2.1.2, 6.2.1.3
   ATP [cytosol] + CoA [cytosol] + H+ [extracellular space] + ddca [extracellular space] -> PPi [cytosol] + 2 H+ [cytosol] + AMP [cytosol] + Lauroyl-CoA [cytosol]

32. fatty-acid-CoA ligase (tetradecanoate transport via vectoral Co-A coupling), EC 6.2.1.2, 6.2.1.3
   ATP [cytosol] + CoA [cytosol] + H+ [extracellular space] + Myristic acid [extracellular space] -> PPi [cytosol] + 2 H+ [cytosol] + AMP [cytosol] + Myristoyl-CoA [cytosol]

33. fatty-acid-CoA ligase (tetradecenoate transport via vectoral Co-A coupling), EC 6.2.1.2, 6.2.1.3
   ATP [cytosol] + CoA [cytosol] + H+ [extracellular space] + tetradecenoate [extracellular space] -> PPi [cytosol] + H+ [cytosol] + AMP [cytosol] + Tetradecenoyl-CoA [cytosol]

34. fatty-acid-CoA ligase (hexadecanoate transport via vectoral Co-A coupling), EC 6.2.1.2, 6.2.1.3
   ATP [cytosol] + CoA [cytosol] + H+ [extracellular space] + Palmitate [extracellular space] -> PPi [cytosol] + 2 H+ [cytosol] + AMP [cytosol] + Palmitoyl-CoA [cytosol]

35. fatty-acid-CoA ligase (hexadecenoate transport via vectoral Co-A coupling), EC 6.2.1.2, 6.2.1.3
   ATP [cytosol] + CoA [cytosol] + H+ [extracellular space] + hexadecenoate [extracellular space] -> PPi [cytosol] + H+ [cytosol] + AMP [cytosol] + Hexadecenoyl-CoA [cytosol]

36. fatty-acid-CoA ligase (octadecanoate transport via vectoral Co-A coupling), EC 6.2.1.2, 6.2.1.3
   ATP [cytosol] + CoA [cytosol] + H+ [extracellular space] + ocdca [extracellular space] -> PPi [cytosol] + 2 H+ [cytosol] + AMP [cytosol] + strcoa [cytosol]

37. fatty-acid-CoA ligase (octadecenoate transport via vectoral Co-A coupling), EC 6.2.1.2, 6.2.1.3
   ATP [cytosol] + CoA [cytosol] + H+ [extracellular space] + octadecenoate [extracellular space] -> PPi [cytosol] + H+ [cytosol] + AMP [cytosol] + Octadecenoyl-CoA [cytosol]

38. fatty-acid-CoA ligase (hexanoate transport via vectoral Co-A coupling), EC 6.2.1.2, 6.2.1.3
   ATP [cytosol] + CoA [cytosol] + H+ [extracellular space] + Hexanoate [extracellular space] -> PPi [cytosol] + 2 H+ [cytosol] + AMP [cytosol] + Hexanoyl-CoA [cytosol]

39. fatty-acid-CoA ligase (octanoate transport via vectoral Co-A coupling), EC 6.2.1.2, 6.2.1.3
   ATP [cytosol] + CoA [cytosol] + H+ [extracellular space] + octanoate [extracellular space] -> PPi [cytosol] + 2 H+ [cytosol] + AMP [cytosol] + Octanoyl-CoA [cytosol]

40. fatty-acid--CoA ligase (octadecynoate), EC 6.2.1.2, 6.2.1.3
   ATP + CoA + octadecynoate -> PPi + AMP + Octadecynoyl-CoA  (cytosol)

41. acyl-coenzyme A ligase, EC 6.2.1.2, 6.2.1.3
   ATP + CoA + ocdca -> PPi + H+ + AMP + strcoa  (cytosol)

42. acyl-coenzyme A ligase, EC 6.2.1.2, 6.2.1.3
   ATP + CoA + ddca -> PPi + H+ + AMP + Lauroyl-CoA  (cytosol)

43. fatty-acid--CoA ligase (decanoate), peroxisomal, EC 6.2.1.2, 6.2.1.3
   ATP + CoA + Decanoate -> PPi + H+ + AMP + Decanoyl-CoA  (cytosol)

44. 1-octanal dehydrogenase (NAD+), EC 1.2.1.3
   H2O + NAD + octanal <-> 2 H+ + NADH + octanoate  (cytosol)
   Genes: SGB_021__k141_1197_15 or SGB_021__k141_40548_2 or SGB_021__k141_45155_50

45. octanoyl-CoA ligase, EC 6.2.1.2, 6.2.1.3
   ATP + CoA + octanoate -> PPi + H+ + AMP + Octanoyl-CoA  (cytosol)

46. fatty aldehyde dehydrogenase, EC 1.2.1.3
   H2O + NAD + 1-Octanal <-> 2 H+ + NADH + octanoate  (cytosol)
   Genes: SGB_021__k141_1197_15 or SGB_021__k141_40548_2 or SGB_021__k141_45155_50

47. fatty-acid--CoA ligase (Iso-C16:1), EC 6.2.1.2, 6.2.1.3
   ATP + CoA + Fatty acid (Iso-C16:1) <-> PPi + H+ + AMP + Iso-C16:1 CoA  (cytosol)

48. fatty-acid--CoA ligase (anteiso-C17:1), EC 6.2.1.2, 6.2.1.3
   ATP + CoA + Fatty acid (Anteiso-C17:1) <-> PPi + H+ + AMP + Anteiso-C17:1 CoA  (cytosol)

49. fatty-acid--CoA ligase (Iso-C17:1), EC 6.2.1.2, 6.2.1.3
   ATP + CoA + Fatty acid (Iso-C17:1) <-> PPi + H+ + AMP + Iso-C17:1 CoA  (cytosol)

50. fatty-acid--CoA ligase (Iso-C14:0), EC 6.2.1.2, 6.2.1.3
   ATP + CoA + fa1 -> PPi + AMP + Iso-C14:0 CoA  (cytosol)

51. fatty-acid--CoA ligase (anteiso-C15:0), EC 6.2.1.2, 6.2.1.3
   ATP + CoA + fa4 -> PPi + AMP + Anteiso-C15:0 CoA  (cytosol)

52. fatty-acid--CoA ligase (Iso-C15:0), EC 6.2.1.2, 6.2.1.3
   ATP + CoA + fa3 -> PPi + AMP + Iso-C15:0 CoA  (cytosol)

53. fatty-acid--CoA ligase (Iso-C16:0), EC 6.2.1.2, 6.2.1.3
   ATP + CoA + fa6 -> PPi + AMP + Iso-C16:0 CoA  (cytosol)

54. fatty-acid--CoA ligase (Iso-C17:0), EC 6.2.1.2, 6.2.1.3
   ATP + CoA + fa11 -> PPi + AMP + Iso-C17:0 CoA  (cytosol)

55. octanal dehydrogenase, EC 1.2.1.3
   H2O + NAD + 1-Octanal -> 2 H+ + NADH + octanoate  (cytosol)
   Genes: SGB_021__k141_1197_15 or SGB_021__k141_40548_2 or SGB_021__k141_45155_50

56. acyl coa transferase (c18:1(c9)), EC 6.2.1.2, 6.2.1.3
   ATP + CoA + Oleate -> PPi + H+ + AMP + cis-octadec-9-enoyl-coa  (cytosol)

57. 3-Butyn-1-al:NAD+ oxidoreductase, EC 1.2.1.3
   H2O + NAD + 3-Butyn-1-al <-> 2 H+ + NADH + 3-Butynoate  (cytosol)
   Genes: SGB_021__k141_1197_15 or SGB_021__k141_40548_2 or SGB_021__k141_45155_50

Genes: SGB_021__k141_1197_15, SGB_021__k141_40548_2, SGB_021__k141_45155_50, SGB_021__k141_52083_7, SGB_021__k141_37564_3

Subsystem: octane oxidation